SRR9220518.asm1 (Gibbons-Lab/2021_microbiome_course_data): Fatty acid synthesis
Organism: an organism or community that the file does not name
4 reactions and 1 gene.
The model file names no subsystems; reactions are grouped by the subsystem or pathway that their identifiers have in BiGG, VMH, KEGG or MetaCyc, so a group may be only a fragment of its pathway.

- Dodecanoyl-ACP (n-C12:0ACP) + 2 H+ + Malonyl-[acyl-carrier protein] + Nicotinamide adenine dinucleotide phosphate - reduced => Acyl carrier protein + CO2 + H2O + Nicotinamide adenine dinucleotide phosphate + Cis-tetradec-7-enoyl-[acyl-carrier protein] (n-C14:1) in the cytosol. Fatty acid biosynthesis (n-C14:1), no gene assigned. MetaNetX MNXR99417.
- Acetyl-CoA + 23 H+ + 8 Malonyl CoA + 16 Nicotinamide adenine dinucleotide phosphate - reduced => 8 CO2 + 9 Coenzyme A + 7 H2O + 16 Nicotinamide adenine dinucleotide phosphate + Octadecanoate (n-C18:0) in the cytosol. B-ketoacyl synthetase (octadecanoate) (EC 2.3.1.41), encoded by k141_30_317. MetaNetX MNXR100911.
- Acetyl-CoA + 22 H+ + 8 Malonyl CoA + 15 Nicotinamide adenine dinucleotide phosphate - reduced => 8 CO2 + 9 Coenzyme A + 7 H2O + 15 Nicotinamide adenine dinucleotide phosphate + Octadecenoate (n-C18:1) in the cytosol. B-ketoacyl synthetase (n-C18:1), encoded by k141_30_317. MetaNetX MNXR100915.
- Acetyl-CoA + 19 H+ + 7 Malonyl CoA + 13 Nicotinamide adenine dinucleotide phosphate - reduced => 7 CO2 + 8 Coenzyme A + 6 H2O + Hexadecenoate (n-C16:1) + 13 Nicotinamide adenine dinucleotide phosphate in the cytosol. B-ketoacyl synthetase (n-C16:1), encoded by k141_30_317. MetaNetX MNXR100923.